Brevundimonas-naejangsanensis (paromita98/RECONSTRUCTION-OF-GENOME-SCALE-METABOLIC-MODEL): coenzyme A biosynthesis I (prokaryotic)
Organism: Brevundimonas naejangsanensis
5 reactions and 2 genes.

reaction | equation | compartment | EC | gene rule | PMID
rxn09177_c0: (R)-4'-Phosphopantothenate:L-cysteine ligase | CTP + L-Cysteine + 4-phosphopantothenate → PPi + 2 H+ + CMP + (R)-4'-Phosphopantothenoyl-L-cysteine | cytosol | 6.3.2.5 | NZ_CP032707_1_1211285_1210080 | -
rxn02341_c0: N-[(R)-4'-Phosphopantothenoyl]-L-cysteine carboxy-lyase | H+ + (R)-4'-Phosphopantothenoyl-L-cysteine → CO2 + Phosphopantetheine | cytosol | 4.1.1.36 | NZ_CP032707_1_1211285_1210080 | -
rxn02175_c0: ATP:pantetheine-4'-phosphate adenylyltransferase | ATP + Phosphopantetheine ⇌ PPi + Dephospho-CoA | cytosol | 2.7.7.3 | NZ_CP032707_1_75161_74694 | -
rxn00100_c0: ATP:dephospho-CoA 3'-phosphotransferase | ATP + Dephospho-CoA → H+ + ADP + CoA | cytosol | 2.7.1.24 | - | -
rxn12512_c0: (R)-4'-Phosphopantothenate:L-cysteine ligase | ATP + L-Cysteine + 4-phosphopantothenate → PPi + 2 H+ + AMP + (R)-4'-Phosphopantothenoyl-L-cysteine | cytosol | 6.3.2.5 | NZ_CP032707_1_1211285_1210080 | -